One subsystem of EMBL GEMs Peptoniphilus grossensis ph5, a genome-scale metabolic model of Peptoniphilus grossensis ph5: 4 reactions and 4 genes.
The model file names no subsystems; reactions are grouped by the subsystem or pathway that their identifiers have in BiGG, VMH, KEGG or MetaCyc, so a group may be only a fragment of its pathway.

reaction | equation | compartment | EC | gene rule | PMID
Methylglyoxal synthase | Dihydroxyacetone phosphate => Methylglyoxal + Phosphate | cytosol | 4.2.3.3 | HGPG_RS06615 [WP_019125275_1] or HGPG_RS08255 [WP_019125606_1] (can also be spontaneous) | -
L-Lactaldehyde:NADP+ 1-oxidoreductase | H+ + Methylglyoxal + NADPH => L-Lactaldehyde + NADP+ | cytosol | 1.2.1.49 | - | -
Lactoylglutathione lyase | Reduced glutathione + Methylglyoxal => (R)-S-Lactoylglutathione | cytosol | 4.4.1.5 | gloA [WP_019124190_1] | -
Hydroxyacylglutathione hydrolase | H2O + (R)-S-Lactoylglutathione => Reduced glutathione + H+ + D-Lactate | cytosol | 3.1.2.6 | gloB [WP_019124966_1] | -

Subsystem: Methylglyoxal Metabolism